ecModel (Yeast-Species-GEMs, ec_yHMPu5000034710_Kluyveromyces_dobzhanskii_GEM): Sesquiterpenoid and triterpenoid biosynthesis
Organism: an organism that the file does not name
3 reactions and 2 genes.

- H+ + NADH + oxygen + squalene -> (S)-2,3-epoxysqualene + H2O + NAD in the endoplasmic reticulum. squalene epoxidase (NAD) (EC 1.14.14.17), encoded by A0A0A8LAZ8_9SACH.
- H+ + NADPH + oxygen + squalene -> (S)-2,3-epoxysqualene + H2O + NADP(+) in the endoplasmic reticulum. squalene epoxidase (NADP) (EC 1.14.14.17), encoded by A0A0A8LAZ8_9SACH.
- 2 farnesyl diphosphate + H+ + NADPH -> 2 diphosphate + NADP(+) + squalene in the cytoplasm. squalene synthase (EC 2.5.1.21), encoded by A0A0A8L607_9SACH.